One subsystem of AGORA 1.03 Yersinia enterocolitica subsp. enterocolitica 8081, a genome-scale metabolic model of Yersinia enterocolitica subsp. enterocolitica 8081: 3 reactions and 3 genes.

- 2-Dehydro-3-deoxy-L-pentonate → 2,5-Dioxopentanoate + H2O in the cytosol. 2-Dehydro-3-deoxy-L-arabinonate hydro-lyase, encoded by g.26596.CDS.3848.
- 5-Dehydro-4-deoxy-D-glucarate + H+ ⇌ 2,5-Dioxopentanoate + CO2 + H2O in the cytosol. 5-Dehydro-4-deoxy-D-glucarate hydro-lyase (decarboxylating), encoded by g.26596.CDS.3415.
- D-Galactarate → 5-Dehydro-4-deoxy-D-glucarate + H2O in the cytosol. galactarate dehydratase (EC 4.2.1.42), encoded by g.26596.CDS.592.

Genes: g.26596.CDS.3848, g.26596.CDS.3415, g.26596.CDS.592

Subsystem: Ascorbate and aldarate metabolism